40091.23 (emmamglass/Bacterial_Pathogens_GENRE_Database): Reactions with no subsystem
Organism: Helcococcus kunzii
105 reactions and 105 genes.
Identifiers like alus:STSP2_00020 are KEGG genes, often of other species, which seem to stand in for this genome's matching genes.

reaction | equation | compartment | EC | gene rule | PMID
rxn03372_c: ATP:adenylylsulfate 3'-phosphotransferase | Adenylylselenate + ATP <-> 3'-Phosphoadenylylselenate + ADP + H+ | cytosol | 2.7.1.25 | alus:STSP2_00020 or pace:A6070_06090 or cfus:CYFUS_006199 or ahu:A6A40_03165 or dvn:HQ394_03370 | -
rxn15880_c: ATP:N-acetyl-D-hexosamine 1-phosphotransferase | N-Acetyl-D-hexosamine + ATP <-> 2-acetamido-2-deoxy-1-O-phosphonato-alpha-D-glucopyranose + ADP + H+ | cytosol | 2.7.1.162 | bbf:BBB_0978 | -
rxn15882_c: ATP:N-acetyl-D-glucosamine 1-phosphotransferase | ATP + N-Acetyl-beta-D-glucosamine <-> ADP + H+ + 2-acetamido-2-deoxy-1-O-phosphonato-alpha-D-glucopyranose | cytosol | 2.7.1.162 | mesp:C1M53_09995 or mbas:ALGA_0544 or bdq:CIK05_15195 | -
rxn02875_c: N-Acetylmuramoyl-Ala amidohydrolase | N-Acetylmuramoyl-Ala + H2O <-> N-Acetyl-D-muramoate + L-Alanine | cytosol | 3.5.1.28 | dpm:FNV33_04275 or ssa:SSA_0257 or cdj:BFC22_03470 or cfm:BJL90_14325 or cbol:CGC65_22710 or lsj:LSJ_1564c or cpro:CPRO_03360 or cth:Cthe_0605 or roc:HF520_02550 | -
rxn05296_c: Protein synthesis (B. subtilis) | 0.4928 L-Glutamate + 0.7723 Glycine + 0.5051 L-Alanine + 0.6114 L-Lysine + 0.2801 L-Aspartate + 0.3653 L-Arginine + 0.4928 L-Glutamine + 0.4091 L-Serine + 0.2145 L-Methionine + 0.1028 L-Tryptophan + 0.3329 L-Phenylalanine + 0.2097 L-Tyrosine + 0.1073 L-Cysteine + 0.6555 L-Leucine + 0.1546 L-Histidine + 0.3041 L-Proline + 0.2801 L-Asparagine + 0.5807 L-Valine + 0.3526 L-Threonine + 0.5107 L-Isoleucine <-> Protein | cytosol | - | - | -
rxn27511_c: alpha-1,4-glucan-protein synthase (UDP-forming) | Protein + UDP-GLUCOSE <-> Cpd-8540 + UDP | cytosol | 2.4.1.112 | - | -
rxn27512_c: alpha-1,4-glucan-protein synthase (UDP-forming) | General-Protein-Substrates + UDP-GLUCOSE <-> UDP + Cpd-8540 | cytosol | 2.4.1.112 | - | -
rxn05787_c: rxn05787 | Protein <-> L-Glutamyl-tRNA-Glu | cytosol | - | - | -
rxn31475_c: L Glutamate Trna Glu Ligase Amp Forming | 33 ATP + 26 L-Glutamate + 12 tRNA-Glu <-> 22 PPi + 43 AMP + 39 H+ + 6 L-Glutamyl-tRNA-Glu | cytosol | - | - | -
rxn13032_c: Glutamyl-tRNA synthetase, mitochondrial | ATP + L-Glutamate <-> PPi + AMP + L-Glutamyl-tRNA-Glu | cytosol | - | - | -
rxn06646_c: Ubiquitin Thiolesterase Otubain-Like Protein | N6,N6,N6-Trimethyl-L-lysine + Protein <-> Protein N6,N6,N6-trimethyl-L-lysine + H2O | cytosol | 3.4.-.- | - | -
rxn31601_c: Protein Synthesis C | 1.527 L-Glutamate + 0.044 Glycine + 1.153 L-Alanine + 5.7e-05 L-Lysine + 0.414 L-Aspartate + 0.096 L-Arginine + 0.612 L-Serine + 0.123 L-Methionine + 0.004 L-Tryptophan + 0.313 L-Phenylalanine + 0.244 L-Tyrosine + 1.509 L-Leucine + 0.091 L-Histidine + 0.762 L-Proline + 0.249 L-Valine + 0.175 L-Threonine + 0.464 L-Isoleucine + 0.031 L-Cystine <-> Protein | cytosol | - | - | -
protein_rxn: Protein biosynthesis | 0.5 L-Alanine + 0.25 L-Arginine + 0.5 L-Asparagine + 0.5 L-Aspartate + 0.05 L-Cysteine + 0.25 L-Glutamine + 0.5 L-Glutamate + 0.5 Glycine + 0.05 L-Histidine + 0.5 L-Isoleucine + 0.5 L-Leucine + 0.5 L-Lysine + 0.25 L-Methionine + 0.5 L-Phenylalanine + 0.25 L-Proline + 0.5 L-Serine + 0.5 L-Threonine + 0.05 L-Tryptophan + 0.25 L-Tyrosine + 0.5 L-Valine + H2O + 20 ATP -> Protein biosynthesis + 20 ADP + 20 Phosphate | cytosol | - | - | -
biomass_GmNeg: Biomass Reaction | 0.4 Protein biosynthesis + 0.15 RNA transcription + 0.05 DNA replication + 0.05 Lipid + 0.2 Cofactor Pool + 20 H2O + 20 ATP -> Biomass + 20 ADP + 20 Phosphate | cytosol | - | - | -
rxn15078_c: 6-Phospho-Beta-D-Glucosyl-(1->4)-D-Glucose 6-Phosphoglucohydrolase | cellobiose 6-phoshate + H2O <-> beta-D-Glucose 6-phosphate + beta-D-Glucose | cytosol | 3.2.1.86 | avs:AWM76_10250 or csh:Closa_0474 or leo:AMK43_01720 | -
rxn15724_c: R08125 | Fructoselysine 6-phosphate + H2O <-> D-Lysine + beta-D-Glucose 6-phosphate | cytosol | 3.5.-.- | too:C7K38_01655 | -
rxn15043_c: (Deoxyribonucleotide)n:5'-phospho-(deoxyribonucleotide)m ligase (AMP-forming, NMN-forming) | DNA 5'-phosphate + NAD <-> DNA + AMP + Nicotinamide ribonucleotide | cytosol | 6.5.1.2 | rum:CK1_05510 or eex:EZJ17_02505 or rmc:RMONA_03735 or apr:Apre_0981 | -
rxn15042_c: (Deoxyribonucleotide)n:5'-phospho-(deoxyribonucleotide)m ligase (AMP-forming) | DNA 5'-phosphate + ATP <-> PPi + AMP + DNA | cytosol | 6.5.1.1 | ppz:H045_08195 | -
rxn14132_c: [enzyme]-S-sulfanylcysteine:tRNA-uridine sulfurtransferase(ATP-hydrolysing) | tRNA uridine + C15812 + ATP <-> tRNA containing s2U + C15811 + PPi + AMP | cytosol | 2.8.1.4 | fma:FMG_1586 | -
rxn14208_c: tRNA uridine 5-carboxymethylaminomethyl modification | Glycine + 5-Formyltetrahydrofolate + AH2 + tRNA containing s2U <-> tRNA containing cnm5s2U + H2O + Tetrahydrofolate + A | cytosol | - | sul:SYO3AOP1_0977 or kol:Kole_2156 or fma:FMG_1624 or drm:Dred_3324 or smf:Smon_0097 or amic:Ami3637_07490 or fma:FMG_1623 or aqa:D1815_01805 or ccel:CCDG5_2086 | -
rxn11986_c: Hydrogen-selenide:(acceptor) oxidoreductase | 3 H2O + Selenide + 3 A <-> 2 H+ + Selenite + 3 AH2 | cytosol | 1.8.99.1 | - | -
rxn32425_c: Cyanoglycoside glucohydrolase | Cyanoglycoside + H2O <-> Cyanohydrin + D-Glucose | cytosol | 3.2.1.21 | now:GBF35_11770 | -
rxn29965_c: B-Galactosidase | D-Glucose + Galactose -> LACT + H2O | cytosol | 3.2.1.108, 3.2.1.23 | fsa:C5Q98_05980 or bbp:BBPR_0482 or alus:STSP2_02529 or siu:SII_0432 or bbf:BBB_0459 or lrs:PX52LOC_03356 or cbv:U729_413 | -
rxn26310_c: Pled | 2 GTP <-> cdiGMP + 2 PPi + 2 H+ | cytosol | 2.7.7.65 | ccro:CMC5_062170 or slac:SKTS_23530 or cale:FDN13_13375 or mls:MSLAZ_1145 or nap:C3L23_05350 or pek:FFJ24_001360 or afl:Aflv_1936 or ddf:DEFDS_0740 or vai:BU251_08530 | -
rxn31430_c: Atp R Mevalonate 5 Phosphotransferase | 9 ATP + 2 Mevalonic acid -> 9 5-phosphomevalonate + 9 ADP + 11 H+ | cytosol | - | ppen:T256_04530 | -
rxn32605_c: dTDPglucose 4-epimerase | dTDPglucose <-> dTDP-galactose | cytosol | 5.1.3.2 | cth:Cthe_2558 or rto:RTO_26890 | -
rxn32956_c: 2-Propyn-1-al:NAD+ oxidoreductase | 2-Propyn-1-al + H2O + NAD <-> Propynoate + NADH + 2 H+ | cytosol | 1.2.1.3 | dho:Dia5BBH33_02840 | -
rxn33557_c: 3alpha,7alpha-Dihydroxy-5beta-cholestan-26-al:NAD+ oxidoreductase | 3alpha,7alpha-Dihydroxy-5beta-cholestan-26-al + H2O + NAD <-> 3alpha,7alpha-Dihydroxy-5beta-cholestanate + NADH + 2 H+ | cytosol | 1.2.1.3 | dho:Dia5BBH33_02840 | -
rxn31394_c: Udp Glucose Nad 6 Oxidoreductase | H2O + NAD + UDP-glucose -> UDPglucuronate + NADH + 4 H+ | cytosol | - | sst:SSUST3_0748 | -
rxn32810_c: 3'(2'),5'-BISPHOSPHATE-NUCLEOTIDASE-RXN | H2O + Adenosine 3-5-bisphosphate -> Phosphate + AMP | cytosol | 3.1.3.7 | dal:Dalk_2742 or cdc:CD196_1175 or ccyn:CGC48_01865 | -
rxn31314_c: Starch Synthase | ADPglucose <-> ADP + Amylose | cytosol | 2.4.1.21 | sur:STAUR_0613 or apr:Apre_0870 | -
rxn31229_c: 1,4-alpha-glucan branching enzyme / starch branching enzyme class II (SBE2-1) | 2 Amylose <-> Starch | cytosol | 2.4.1.18 | fma:FMG_1039 or apr:Apre_0205 | -
rxn34305_c: [matodextrin has been excluded, C unbalanced]beta-amylase (BMY1) / 1,4-alpha-D-glucan maltohydrolase | H2O + Starch <-> Maltose | cytosol | 3.2.1.2 | fma:FMG_0394 | -
rxn31228_c: Alpha-Amylase, Amy3, Putative / 1,4-Alpha-D-Glucan Glucanohydrolase, Putative | Starch <-> Dextrin | cytosol | 3.2.1.1 | fma:FMG_0394 | -
rxn33894_c: ADP Glucose Pyrophosphorylase | 50 ATP + 50 Glucose-1-phosphate <-> 50 ADP + 50 PPi + Starch | cytosol | 2.7.7.27 | - | -
rxn16439_c: L-lysine:[tRNA(Ile2)]-cytidine34 ligase (AMP-forming) | [tRNA(Ile2)]-cytidine34 + ATP + L-Lysine <-> [tRNA(Ile2)]-lysidine34 + H2O + PPi + AMP | cytosol | 6.3.4.19 | apr:Apre_0622 or tte:TTE2395 | -
rxn15597_c: R06200 | 2 Cellulose + H2O <-> CELB | cytosol | 3.2.1.4, 3.2.1.91 | kpf:IX53_00200 or thr:TRQ7_09085 or fpe:Ferpe_1345 or ceg:D0C16_18770 | -
rxn01684_c: Purine-Nucleoside:Phosphate Ribosyltransferase | Purine + Ribose 1-phosphate -> Nebularine + Phosphate | cytosol | 2.4.2.1 | erl:AOC36_04590 or rto:RTO_23420 | -
rxn31408_c: Hydrogen Sulfide Nadp Oxidoreductase | 3 H2O + NADP + H2S <-> NADPH + 5 H+ + Sulfite | cytosol | - | rpc:RPC_0660 | -
rxn33241_c: O3-Acetyl-L-serine acetate-lyase (adding hydrogen sulfide) | H2S2O3 + O-Acetyl-L-serine + trdrd <-> Sulfite + Acetate + H+ + L-Cysteine + trdox | cytosol | 2.5.1.47, 2.5.1.49 | abae:CL176_11285 | -
rxn11118_c: rxn11118 | 2 L-Cysteine -> 2 H+ + L-Cystine | cytosol | - | - | -
rxn13428_c: biotin-synthase--ala-L-producing | 2 S-Adenosyl-L-methionine + L-Cysteine + Dethiobiotin -> L-Alanine + 2 L-Methionine + BIOT + 2 Deoxyadenosine | cytosol | - | - | -
rxn45088_c | L-Methionine + H+ -> S-Adenosyl-L-methionine + Homocysteine | cytosol | 2.1.1.10 | - | -
rxn04051_c: precorrin-6Y C5,15-methyltransferase (decarboxylating) | Cobalt-precorrin 6B + 2 S-Adenosyl-L-methionine <-> Cobalt-precorrin 8 + CO2 + 2 S-Adenosyl-homocysteine + H+ | cytosol | 2.1.1.132 | mif:Metin_0155 or carg:RSJ17_10385 | -
rxn07214_c: S-adenosyl-L-methionine:rRNA (guanine-N2-)-methyltransferase | rRNA + S-Adenosyl-L-methionine <-> rRNA containing N2-methylguanine + S-Adenosyl-homocysteine | cytosol | 2.1.1.171, 2.1.1.172, 2.1.1.173 | mbj:KQ51_00154 or rul:UC8_56610 or euu:ADJ67_04620 or ahk:NCTC10172_00940 | -
rxn11548_c: S-Adenosyl-L-methionine:tRNA (guanine-N1-)-methyltransferase | S-Adenosyl-L-methionine + tRNA guanine <-> tRNA containing N1-methylguanine + S-Adenosyl-homocysteine + H+ | cytosol | - | pmic:NW74_03845 | -
cofactor_rxn: Cofactor Pool | 0.005 BIOT + 0.005 ABEE + 0.005 Mn2+ + 0.005 Na+ + 0.005 Ca2+ + 0.005 K+ + 0.005 PAN + 0.005 Pyridoxol + 0.005 Folate + 0.005 Nicotinamide + 0.005 Riboflavin + 0.005 Thiamin + 0.005 Co2+ + 0.005 Mg + 0.005 Fe2+ + 0.005 Cl- + 0.005 Acetyl-CoA + 0.0005 CoA + 0.0005 FAD + 0.005 NAD + 0.005 NADH + 0.005 NADP + 0.005 NADPH + 0.005 ATP + 0.005 ADP + 0.5 Phosphate + 0.005 PPi + 0.005 GTP + 0.005 GDP -> Cofactor Pool | cytosol | - | - | -
rxn06648_c: 2'-Deoxyribonucleoside Triphosphate:Oxydized-Thioredoxin 2'-Oxidoreductase | 2'-Deoxyribonucleoside triphosphate + H2O + trdox <-> Ribonucleoside triphosphate + trdrd | cytosol | 1.17.4.2 | cst:CLOST_2257 | -
rxn38078_c: Dihydrolipoamide Dehydrogenase | NAD + Dihydrolipoamide <-> NADH + H+ + Lipoamide | cytosol | 1.8.1.4 | gsa:FOC50_05850 or csh:Closa_1168 | -
rxn38276_c: PYRUVATEDECARB-RXN | Lipoamide + Pyruvate + H+ -> S-Acetyldihydrolipoamide + CO2 | cytosol | 1.2.4.1 | got:AXE85_07645 or got:AXE85_07650 | -
rxn06522_c: Monocarboxylic acid amide amidohydrolase | Monocarboxylic acid amide + H2O <-> Carboxylic acid + NH3 | cytosol | 3.5.1.4 | vei:Veis_0353 or lagg:B0E33_10030 | -
rxn06485_c: tRNA-guanine:queuine tRNA-ribosyltransferase | Base Q + tRNA guanine <-> tRNA queuine + Guanine | cytosol | 2.4.2.29 | apr:Apre_0907 or psf:PSE_3210 | -
rxn16219_c: CTP,CTP,ATP:tRNA cytidylyl,cytidylyl,adenylyltransferase | tRNA precursor + ATP + 2 CTP <-> tRNA with a 3' CCA end + 3 PPi | cytosol | 2.7.7.72 | shi:Shel_05390 | -
rxn16223_c: ATP:tRNA adenylyltransferase | tRNA with a 3' CC + ATP <-> PPi + H+ + tRNA with a 3' CCA end | cytosol | 2.7.7.72 | shi:Shel_05390 | -
rxn16220_c: CTP:tRNA cytidylyltransferase | CTP + tRNA precursor <-> tRNA with a 3' cytidine + PPi | cytosol | 2.7.7.72 | shi:Shel_05390 | -
rxn16221_c: CTP:tRNA cytidylyltransferase | CTP + tRNA with a 3' cytidine <-> tRNA with a 3' CC + PPi + H+ | cytosol | 2.7.7.72 | shi:Shel_05390 | -
rxn31730_c: L-serine:tRNASec ligase (AMP-forming) | tRNA(Sec) + ATP + L-Serine <-> L-Seryl-tRNA(Sec) + 2 ADP + PPi + AMP | cytosol | 6.1.1.11 | pmic:NW74_01020 | -
rxn16485_c: UDP-glucose:ditrans,octacis-undecaprenyl-phosphate glucose phosphotransferase | (2Z,6Z,10Z,14Z,18Z,22Z,26Z,30Z,34E,38E)-3,7,11,15,19,23,27,31,35,39,43-undecamethyltetratetraconta-2,6,10,14,18,22,26,30,34,38,42-undecaen-1-yl phosphate + UDP-glucose <-> alpha-D-Glucopyranosyl-diphospho-ditrans,octacis-undecaprenol + UMP | cytosol | 2.7.8.31 | bbt:BBta_1068 | -
rxn05263_c: Minor Teichoic Acid Synthesis (N=30) | 30 UDP-N-acetyl-D-galactosamine + 30 H2O + 30 UDP-glucose <-> tcam + 30 UDP + 60 H+ + 30 UMP | cytosol | - | - | -
rxn10197_c: TECA4S | H2O + 30 UDP-glucose + 30 UDP-N-acetyl-D-galactosamine <-> 30 UDP + 30 H+ + 30 UMP + tcam | cytosol | - | - | -
rxn31651_c: diphosphate:D-fructose-6-phosphate 1-phosphotransferase | PPi + D-fructose-6-phosphate -> ADP + Phosphate + D-fructose-1,6-bisphosphate | cytosol | 2.7.1.90 | apr:Apre_1588 | -
rxn06620_c: Dolichyl-Diphosphooligosaccharide:Protein-L-Asparagine Oligopolysaccharidotransferase | Protein asparagine + Oligosaccharide-PP-Dol <-> Glycoprotein with the oligosaccharide chain attached by N-glycosyl linkage to protein L-asparagine + Dolichyl diphosphate | cytosol | 2.4.1.119, 2.4.99.18 | nev:NTE_03038 | -
rxn34191_c: Acylphosphatase | H2O + 1,3-Bisphospho-D-glycerate -> Phosphate + H+ + 3-Phosphoglycerate | cytosol | 3.6.1.7 | oen:DSM07_06335 | -
rxn03264_c: Atp:L-Selenomethione S-Adenosyltransferase | H2O + ATP + Selenomethionine <-> Se-Adenosylselenomethionine + Phosphate + PPi + H+ | cytosol | 2.5.1.6 | ctet:BN906_00339 | -
rxn06869_c: Udp-Glucose:1,2-Diacyl-3-O-(Alpha-D-Glucopyranosyl)-Sn-Glycerol (1->2) Glucosyltransferase | 1,2-Diacyl-3-O-(alpha-D-glucopyranosyl)-sn-glycerol + UDP-glucose <-> Glcalpha1->2Glcalpha1->3acyl2Gro + UDP | cytosol | 2.4.1.208 | fma:FMG_0874 | -
rxn26044_c: RXN0-3261 | General-Protein-Substrates <-> Peptides + L-Arginine | cytosol | 3.4.11.- | - | -
rxn18158_c: Flavastacin | H2O + General-Protein-Substrates <-> 2 Peptides | cytosol | 3.4.24.-, 3.4.24.76 | - | -
rxn23024_c: Pyridoxal 5'-Phosphate Synthase (Glutamine Hydrolyzing) | NH3 + ribose-5-phosphate + Glyceraldehyde3-phosphate -> Pyridoxal phosphate + 4 H2O + Phosphate + H+ | cytosol | 4.3.3.6 | - | -
rxn10281_c: myristoyl-UDP-glucosyltransferase (monoglucosyl) | 1,2-Diacyl-sn-glycerol ditetradecanoyl + UDP-glucose <-> Monoglucosyl-1,2 dimyristoylglycerol + UDP | cytosol | - | - | -
lipid_rxn: Lipid composition | 0.005 Phosphatidylglycerophosphate dihexadecanoyl + 0.005 Diglucosyl-1,2 dipalmitoylglycerol + 0.005 Diglucosyl-1,2 dimyristoylglycerol + 0.005 Phosphatidylglycerophosphate ditetradecanoyl + 0.005 Phosphatidylglycerol dioctadecanoyl + 0.005 Monoglucosyl-1,2 dipalmitoylglycerol + 0.005 Monoglucosyl-1,2 dimyristoylglycerol -> Lipid | cytosol | - | - | -
rxn10272_c: myristoyl-UDP-glucosyltransferase (diglucosyl) | UDP-glucose + Monoglucosyl-1,2 dimyristoylglycerol <-> UDP + Diglucosyl-1,2 dimyristoylglycerol | cytosol | - | - | -
rxn31388_c: Urea Amidohydrolase | 2 H2O + 2 Urea -> 2 CO2 + 3 NH3 | cytosol | - | - | -
rxn10737_c: CDP diacylglycerol inositon 3-phosphatidyltransferase | L-Inositol + CDP-1,2-dihexadecanoylglycerol <-> 1-Phosphatidyl-myo-inositol + CMP + H+ | cytosol | - | - | -
rxn10633_c: phospholipase C | H2O + 1-Phosphatidyl-myo-inositol <-> Inositol 1-phosphate + H+ + 1,2-Diacyl-sn-glycerol dihexadecanoyl | cytosol | - | - | -
rxn10280_c: palmitoyl-UDP-glucosyltransferase (monoglucosyl) | 1,2-Diacyl-sn-glycerol dihexadecanoyl + UDP-glucose <-> Monoglucosyl-1,2 dipalmitoylglycerol + UDP | cytosol | - | - | -
rxn10271_c: palmitoyl-UDP-glucosyltransferase (diglucosyl) | UDP-glucose + Monoglucosyl-1,2 dipalmitoylglycerol <-> UDP + Diglucosyl-1,2 dipalmitoylglycerol | cytosol | - | - | -
rxn08297_c: diacylglycerol kinase (n-C16:0) | ATP + 1,2-Diacyl-sn-glycerol dihexadecanoyl <-> ADP + 1,2-dihexadecanoyl-sn-glycerol 3-phosphate | cytosol | 2.7.1.107 | - | -
rxn09126_c: Phospholipase A1 (phosphatidate, n-C16:0) (periplasm) | 1,2-dihexadecanoyl-sn-glycerol 3-phosphate + H2O <-> 2-hexadecanoyl-sn-glycerol 3-phosphate + H+ + Palmitate | cytosol | 3.1.1.32 | - | -
rxn08820_c: Lysophospholipase L2 (2-acylglycerophosphotidate, n-C16:0) | H2O + 2-hexadecanoyl-sn-glycerol 3-phosphate <-> 2 H+ + Glycerol-3-phosphate + Palmitate | cytosol | 3.1.1.5 | - | -
rxn14401_c: acyl-ACP:sn-glycerol-3-phosphate 1-O-acyltransferase | Glycerol-3-phosphate + Acyl-[acyl-carrier protein] <-> 1-Acyl-sn-glycerol 3-phosphate + ACP | cytosol | 2.3.1.15 | pmic:NW74_02075 or spoa:EQM13_08265 | -
rxn14402_c: acyl-ACP:1-acyl-sn-glycerol-3-phosphate 2-O-acyltransferase | Acyl-[acyl-carrier protein] + 1-Acyl-sn-glycerol 3-phosphate <-> 1,2-diacyl-sn-glycerol 3-phosphate + ACP | cytosol | 2.3.1.51 | apr:Apre_1020 | -
rxn07123_c: glycoprotein-phosphatidylinositol phosphatidohydrolase | H2O <-> 1,2-diacyl-sn-glycerol 3-phosphate | cytosol | 3.1.4.50 | - | -
rxn09109_c: Phosphatidylglycerol synthase (n-C14:0) | CDP-1,2-ditetradecanoylglycerol + Glycerol-3-phosphate <-> Phosphatidylglycerophosphate ditetradecanoyl + CMP | cytosol | 2.7.8.5 | - | -
rxn08797_c: Lysophospholipase L1 (2-acylglycerophosphotidate, n-C14:0) (periplasm) | 1-tetradecanoyl-sn-glycerol 3-phosphate + H2O <-> Myristic acid + H+ + Glycerol-3-phosphate | cytosol | 3.1.1.5 | - | -
rxn08822_c: Lysophospholipase L2 (2-acylglycerophosphotidate, n-C18:0) | 2-octadecanoyl-sn-glycerol 3-phosphate + H2O <-> ocdca + 2 H+ + Glycerol-3-phosphate | cytosol | 3.1.1.5 | - | -
rxn09111_c: Phosphatidylglycerol synthase (n-C16:0) | Glycerol-3-phosphate + CDP-1,2-dihexadecanoylglycerol <-> CMP + Phosphatidylglycerophosphate dihexadecanoyl | cytosol | 2.7.8.5 | - | -
rxn09128_c: Phospholipase A1 (phosphatidate, n-C18:0) (periplasm) | H2O + 1,2-dioctadecanoyl-sn-glycerol 3-phosphate <-> H+ + ocdca + 2-octadecanoyl-sn-glycerol 3-phosphate | cytosol | 3.1.1.32 | - | -
rxn09145_c: Phospholipase A2 (phosphatidate, n-C14:0) (periplasm) | 1,2-ditetradecanoyl-sn-glycerol 3-phosphate + H2O <-> 2 H+ + Myristic acid + 1-tetradecanoyl-sn-glycerol 3-phosphate | cytosol | 3.1.1.4 | - | -
rna_rxn: RNA transcription | 0.5 CTP + 0.5 UTP + 2 ATP + 0.5 GTP + H2O -> RNA transcription + 2 ADP + 2 Phosphate + PPi | cytosol | - | - | -
dna_rxn: DNA replication | dATP + 0.5 dCTP + TTP + 0.5 dGTP + 4 ATP + H2O -> DNA replication + 4 ADP + 4 Phosphate + PPi | cytosol | - | - | -
rxn08200_c: CDP-Diacylglycerol pyrophostatase (n-C14:0) | CDP-1,2-ditetradecanoylglycerol + H2O <-> CMP + H+ + 1,2-ditetradecanoyl-sn-glycerol 3-phosphate | cytosol | 3.6.1.26 | - | -
rxn08295_c: diacylglycerol kinase (n-C14:0) | ATP + 1,2-Diacyl-sn-glycerol ditetradecanoyl <-> ADP + 1,2-ditetradecanoyl-sn-glycerol 3-phosphate | cytosol | 2.7.1.107 | - | -
rxn11204_c: Aminotransferase | L-Tryptophan + 4-methylthio 2-oxobutyrate -> L-Methionine + p-hydroxyphenylpyruvate | cytosol | - | - | -
rxn15055_c: L-ornithine:2-oxoglutarate aminotransferase | 2-Oxoglutarate + Ornithine -> H2O + L-Glutamate + H+ + 1-Pyrroline-5-carboxylate | cytosol | 2.6.1.13 | - | -
rxn11004_c: AKO | H2O + FAD + 2-Oxoglutarate -> CO2 + Succinate + FADH2 | cytosol | - | - | -
rxn05017_c: acyl-CoA:malonyl-CoA C-acyltransferase (decarboxylating, oxoacyl- | Dihydromonacolin L -> 11 NADPH + S-Adenosyl-L-methionine + Acetyl-CoA + 10 H+ + 8 Malonyl-CoA | cytosol | 2.3.1.161 | - | -
rxn30666_c: FA_Synth | H2O + 7 ATP + 14 NADPH + 8 Acetyl-CoA + 6 H+ -> 14 NADP + 7 ADP + 7 Phosphate + 8 CoA + Palmitate | cytosol | - | - | -
rxn10105_c: Fatty acid oxidation (tetradecanoate) | 6 NADH + PPi + AMP + 7 Acetyl-CoA + 7 H+ + 6 FADH2 -> 6 H2O + ATP + 6 NAD + 7 CoA + 6 FAD + Myristic acid | cytosol | - | - | -
rxn10106_c: Fatty acid oxidation (octadecanoate) | 8 NADH + PPi + AMP + 9 Acetyl-CoA + 9 H+ + 8 FADH2 -> 8 H2O + ATP + 8 NAD + 9 CoA + 8 FAD + ocdca | cytosol | - | - | -
rxn11258_c: para-aminobenzoate synthetase component II | L-Glutamine + Chorismate -> Pyruvate + L-Glutamate + H+ + ABEE | cytosol | - | - | -
rxn41598_c | 40 H2O + 40 ATP + N2 + 12 Reduced-ferredoxins <-> 40 ADP + 40 Phosphate + 2 NH3 + 26 H+ + 3 H2 + 12 Oxidized-ferredoxins | cytosol | 1.18.6.2 | - | -
rxn11663_c: 4-(phosphonooxy)threonine:NAD oxidoreductase | NAD + 4-(Phosphonooxy)-threonine -> NADH + CO2 + 3-Amino-2-oxopropyl phosphate | cytosol | 1.1.1.262 | rhj:HZY79_12550 | -
rxn12223_c: 4- (phosphohydroxy)-l-threonine dehydrogenase | 3-Amino-2-oxopropyl phosphate -> NAD + 4-(Phosphonooxy)-threonine | cytosol | - | - | -
rxn08231_c: cardiolipin synthase (periplasmic, n-C18:0) | 2 Phosphatidylglycerol dioctadecanoyl <-> cardiolipin tetraoctadecanoyl + Glycerol | cytosol | - | - | -
rxn08224_c: cardiolipin hydrolase (periplasm, n-C18:0) | cardiolipin tetraoctadecanoyl + H2O <-> 1,2-dioctadecanoyl-sn-glycerol 3-phosphate + Phosphatidylglycerol dioctadecanoyl | cytosol | - | - | -